ccme_p (ZOROLOLO/Chroococcidiopsis_GEM): Salmonella enterica serotype O:54 O antigen biosynthesis
Organism: an organism or community that the file does not name
4 reactions and 2 genes.

1. UDP-N-acetyl-D-glucosamine 2-epimerase (rxn00292_c0), EC 5.1.3.14
   H2O + UDP-N-acetylglucosamine -> UDP + N-Acetyl-D-mannosamine  (cytosol)

2. UDP-N-acetyl-D-glucosamine 2-epimerase (rxn00297_c0), EC 5.1.3.14
   UDP-N-acetylglucosamine <-> UDP-N-acetyl-D-mannosamine  (cytosol)
   Genes: NZ_CP083761_1_15

3. N-acetyl-D-mannosamine N-acetylmannosaminohydrolase (rxn01953_c0), EC 5.1.3.14
   H2O + UDP-N-acetyl-D-mannosamine -> UDP + N-Acetyl-D-mannosamine  (cytosol)
   Genes: NZ_CP083761_1_15

4. UDP-N-acetyl-D-glucosamine:undecaprenyl-phosphate N-acetyl-D-glucosamine phosphotransferase (rxn08040_c0), EC 2.7.8.33
   UDP-N-acetylglucosamine + Undecaprenylphosphate <-> UMP + Undecaprenyl diphospho N-acetyl-glucosamine  (cytosol)
   Genes: NZ_CP083761_1_2808